Geraniol degradation in Lacticaseibacillus rhamnosus
Subsystem of Lactobacillus rhamnosus strain Lrh44 (Tjmoutinho/Lactobacillus), a genome-scale metabolic model of Lacticaseibacillus rhamnosus. It holds 3 reactions and 1 gene.
The model file names no subsystems; reactions are grouped by the subsystem or pathway that their identifiers have in BiGG, VMH, KEGG or MetaCyc, so a group may be only a fragment of its pathway.

1. rxn07875 (rxn07875_c), EC 1.2.1.-, 1.2.1.86
   H2O + NAD + Geranial <=> NADH + 2 H+ + Geranic acid  (cytosol)
   Genes: 47715_._173_._peg_._1493

2. rxn07876 (rxn07876_c), EC 1.2.1.-
   H2O + NAD + (R)-(+)-Citronellal <=> NADH + 2 H+ + Citronellate  (cytosol)
   Genes: 47715_._173_._peg_._1493

3. rxn07885 (rxn07885_c), EC 1.2.1.-
   H2O + NAD + (S)-(-)-Citronellal <=> NADH + 2 H+ + Citronellate  (cytosol)
   Genes: 47715_._173_._peg_._1493